One subsystem of 2702.507 (emmamglass/bacterialvaginosis_interactions), a genome-scale metabolic model of Gardnerella vaginalis: 8 reactions and 7 genes.
The model file names no subsystems; reactions are grouped by the subsystem or pathway that their identifiers have in BiGG, VMH, KEGG or MetaCyc, so a group may be only a fragment of its pathway.
Gene identifiers with a prefix, such as avc:NCTC10951_01946, appear to be sequence matches in KEGG and can belong to other species.

- Bactoprenyl diphosphate + H2O → Phosphate + 2 H+ + Undecaprenylphosphate in the cytosol. Undecaprenyl-diphosphate phosphohydrolase (EC 3.6.1.27), encoded by avc:NCTC10951_01946 or sgg:SGGBAA2069_c17470.
- UDPMurAc(oyl-L-Ala-D-gamma-Glu-L-Lys-D-Ala-D-Ala) + Undecaprenylphosphate ⇌ MurAc(oyl-L-Ala-D-gamma-Glu-L-Lys-D-Ala-D-Ala)-diphospho- undecaprenol + UMP in the cytosol. Udpmurac(Oyl-L-Ala-D-Gamma-Glu-L-Lys-D-Ala-D-Ala):Undecaprenyl-Phosphate Phospho-N-Acetylmuramoyl-Pentapeptide-Transferase (EC 2.7.8.13), encoded by gvh:HMPREF9231_1086.
- Undecaprenylphosphate + UDP-N-acetylmuramoyl-L-alanyl-D-glutamyl-6-carboxy-L-lysyl-D-alanyl- D-alanine ⇌ UMP + Undecaprenyl-diphospho-N-acetylmuramoyl-L-alanyl-D-glutamyl-meso-2-6-diaminopimeloyl-D-alanyl-D-alanine in the cytosol. Udp-N-Acetylmuramoyl-L-Alanyl-Gamma-D-Glutamyl-Meso-2,6-Diaminopimeloyl-D-Alanyl-D-Alanine:Undecaprenyl-Phosphate Phospho-N-Acetylmuramoyl-Pentapeptide-Transferase (EC 2.7.8.13), encoded by gvh:HMPREF9231_1086.
- Undecaprenyl-diphospho-N-acetylmuramoyl-L-alanyl-D-glutamyl-meso-2-6-diaminopimeloyl-D-alanyl-D-alanine + UDP-N-acetylglucosamine ⇌ Undecaprenyl-diphospho-N-acetylmuramoyl--N-acetylglucosamine-L-ala-D-glu-meso-2-6-diaminopimeloyl-D-ala-D-ala + UDP in the cytosol. Udp-N-Acetyl-D-Glucosamine:Undecaprenyl-Diphospho-N-Acetylmuramoyl-L-Alanyl-Gamma-D-Glutamyl-Meso-2,6-Diaminopimeloyl-D-Alanyl-D-Alanine 4-Beta-N-Acetylglucosaminlytransferase (EC 2.4.1.227), encoded by lxy:O159_16300 or gvh:HMPREF9231_1083.
- MurAc(oyl-L-Ala-D-gamma-Glu-L-Lys-D-Ala-D-Ala)-diphospho- undecaprenol + UDP-N-acetylglucosamine ⇌ Undecaprenyl-diphospho-N-acetylmuramoyl-(N-acetylglucosamine)-L-alanyl-gamma-D-glutamyl-L-lysyl-D-alanyl-D-alanine + UDP in the cytosol. Udp-N-Acetyl-D-Glucosamine:N-Acetyl-Alpha-D-Muramyl(Oyl-L-Ala-Gamma-D-Glu-L-Lys-D-Ala-D-Ala)-Diphosphoundecaprenol 4-Beta-N-Acetylglucosaminlytransferase (EC 2.4.1.227), encoded by lxy:O159_16300 or gvh:HMPREF9231_1083.
- UDP-N-acetylmuramoyl-L-alanyl-D-glutamyl-L-lysine + ATP + Ala-Ala ⇌ UDP-N-acetylmuramoyl-L-alanyl-D-glutamyl-L-lysyl-D-alanyl-D-alanine + ADP + Phosphate + H+ in the cytosol. Udp-N-Acetylmuramoyl-L-Alanyl-D-Glutamyl-L-Lysine:Alanyl-D-Alanine Ligase (Adp-Forming) (EC 6.3.2.10), encoded by gvh:HMPREF9231_1087 or slac:SKTS_14590.
- ATP + L-Lysine + UDP-N-acetylmuramoyl-L-alanyl-D-glutamate → UDP-N-acetylmuramoyl-L-alanyl-gamma-D-glutamyl-L-lysine + ADP + Phosphate + H+ in the cytosol. UDP-N-acetylmuramoyl-L-alanyl-D-glutamate:L-lysine ligase (EC 6.3.2.7), no gene assigned.
- UDP-N-acetylmuramoyl-L-alanyl-gamma-D-glutamyl-L-lysine + ATP + Ala-Ala → UDPMurAc(oyl-L-Ala-D-gamma-Glu-L-Lys-D-Ala-D-Ala) + ADP + Phosphate + H+ in the cytosol. UDP-N-acetylmuramoyl-L-alanyl-D-glutamyl-L-lysine:alanyl-D-alanine (EC 6.3.2.10), no gene assigned.

Genes: lxy:O159_16300, gvh:HMPREF9231_1083, avc:NCTC10951_01946, sgg:SGGBAA2069_c17470, gvh:HMPREF9231_1087, slac:SKTS_14590, gvh:HMPREF9231_1086

Subsystem: Peptidoglycan biosynthesis